KBase model GCF_001402875.1: Glycerophospholipid metabolism
Organism: Blastochloris viridis
90 reactions and 15 genes.
The model file names no subsystems; reactions are grouped by the subsystem or pathway that their identifiers have in BiGG, VMH, KEGG or MetaCyc, so a group may be only a fragment of its pathway.

- H2O + 1-Acyl-sn-glycero-3-phosphoethanolamine hexadec-9-enoyl ⇌ H+ + Glycerophosphoethanolamine + hexadecenoate in the cytosol. Lysophospholipase L1 (2-acylglycerophosphoethanolamine, n-C16:1) (periplasm) (EC 3.1.1.5), encoded by BVIR_RS03080 or BVIR_RS12460.
- H2O + 2-Acyl-sn-glycero-3-phosphoethanolamine dodecanoyl ⇌ H+ + Glycerophosphoethanolamine + ddca in the cytosol. Lysophospholipase L2 (2-acylglycerophosphoethanolamine, n-C12:0) (EC 3.1.1.5), encoded by BVIR_RS03080 or BVIR_RS12460.
- H2O + L-2-Lysophosphatidylethanolamine ⇌ H+ + Glycerophosphoethanolamine + octadecenoate in the cytosol. Lysophospholipase L1 (2-acylglycerophosphoethanolamine, n-C18:1) (periplasm) (EC 3.1.1.5), encoded by BVIR_RS03080 or BVIR_RS12460.
- H2O + 2-Acyl-sn-glycero-3-phosphoethanolamine (n-C16:0) ⇌ H+ + Palmitate + Glycerophosphoethanolamine in the cytosol. Lysophospholipase L2 (2-acylglycerophosphoethanolamine, n-C16:0) (EC 3.1.1.5), encoded by BVIR_RS03080 or BVIR_RS12460.
- H2O + 1-hexadecanoyl-sn-glycerol 3-phosphate ⇌ 2 H+ + Glycerol-3-phosphate + Palmitate in the cytosol. Lysophospholipase L1 (2-acylglycerophosphotidate, n-C16:0) (periplasm) (EC 3.1.1.5), encoded by BVIR_RS03080 or BVIR_RS12460.
- H2O + 2-dodecanoyl-sn-glycerol 3-phosphate ⇌ 2 H+ + Glycerol-3-phosphate + ddca in the cytosol. Lysophospholipase L2 (2-acylglycerophosphotidate, n-C12:0) (EC 3.1.1.5), encoded by BVIR_RS03080 or BVIR_RS12460.
- H2O + 1-dodecanoyl-sn-glycerol 3-phosphate ⇌ H+ + Glycerol-3-phosphate + ddca in the cytosol. Lysophospholipase L1 (2-acylglycerophosphotidate, n-C12:0) (periplasm) (EC 3.1.1.5), encoded by BVIR_RS03080 or BVIR_RS12460.
- H2O + 2-octadec-11-enoyl-sn-glycerol 3-phosphate ⇌ 2 H+ + Glycerol-3-phosphate + octadecenoate in the cytosol. Lysophospholipase L2 (2-acylglycerophosphotidate, n-C18:1) (EC 3.1.1.5), encoded by BVIR_RS03080 or BVIR_RS12460.
- H2O + 1-octadec-11-enoyl-sn-glycerol 3-phosphate ⇌ 2 H+ + Glycerol-3-phosphate + octadecenoate in the cytosol. Lysophospholipase L1 (2-acylglycerophosphotidate, n-C18:1) (periplasm) (EC 3.1.1.5), encoded by BVIR_RS03080 or BVIR_RS12460.
- NADP + Glycerol-3-phosphate ⇌ NADPH + H+ + Glycerone-phosphate in the cytosol. sn-Glycerol-3-phosphate:NADP+ 2-oxidoreductase (EC 1.1.1.94), encoded by BVIR_RS00670. KEGG R00844.
- NAD + Glycerol-3-phosphate ⇌ NADH + H+ + Glycerone-phosphate in the cytosol. sn-Glycerol-3-phosphate:NAD+ 2-oxidoreductase (EC 1.1.1.8, 1.1.1.94), encoded by BVIR_RS00670. KEGG R00842.
- H+ + Glycerol-3-phosphate + Octadecanoyl-ACP → ACP + 1-octadecanoyl-sn-glycerol 3-phosphate in the cytosol. glycerol-3-phosphate acyltransferase (C18:0) (EC 2.3.1.15), encoded by BVIR_RS10585 and BVIR_RS08065.
- H2O + 1-octadecanoyl-sn-glycerol 3-phosphate ⇌ H+ + Glycerol-3-phosphate + ocdca in the cytosol. Lysophospholipase L1 (2-acylglycerophosphotidate, n-C18:0) (periplasm) (EC 3.1.1.5), encoded by BVIR_RS03080 or BVIR_RS12460.
- Glycerol-3-phosphate + CDP-1,2-dihexadecanoylglycerol ⇌ CMP + Phosphatidylglycerophosphate dihexadecanoyl in the cytosol. Phosphatidylglycerol synthase (n-C16:0) (EC 2.7.8.5), encoded by BVIR_RS05245 and BVIR_RS11925.
- Glycerol-3-phosphate + CDP-1,2-dioctadec-11-enoylglycerol ⇌ CMP + Phosphatidylglycerophosphate dioctadec-11-enoyl in the cytosol. Phosphatidylglycerol synthase (n-C18:1) (EC 2.7.8.5), encoded by BVIR_RS05245 and BVIR_RS11925.
- H2O + 2-octadecanoyl-sn-glycerol 3-phosphate ⇌ 2 H+ + Glycerol-3-phosphate + ocdca in the cytosol. Lysophospholipase L2 (2-acylglycerophosphotidate, n-C18:0) (EC 3.1.1.5), encoded by BVIR_RS03080 or BVIR_RS12460.
- H2O + 2-hexadec-9-enoyl-sn-glycerol 3-phosphate ⇌ 2 H+ + Glycerol-3-phosphate + hexadecenoate in the cytosol. Lysophospholipase L2 (2-acylglycerophosphotidate, n-C16:1) (EC 3.1.1.5), encoded by BVIR_RS03080 or BVIR_RS12460.
- Glycerol-3-phosphate + Dodecanoyl-ACP → ACP + 1-dodecanoyl-sn-glycerol 3-phosphate in the cytosol. glycerol-3-phosphate acyltransferase (C12:0) (EC 2.3.1.15), encoded by BVIR_RS10585 and BVIR_RS08065.
- H+ + Dodecanoyl-ACP + 1-dodecanoyl-sn-glycerol 3-phosphate → ACP + 1,2-didodecanoyl-sn-glycerol 3-phosphate in the cytosol. 1-tetradecanoyl-sn-glycerol 3-phosphate O-acyltransferase (n-C12:0) (EC 2.3.1.51), encoded by BVIR_RS00805 and BVIR_RS03025.
- CTP + 1,2-didodecanoyl-sn-glycerol 3-phosphate ⇌ PPi + H+ + CDP-1,2-didodecanoylglycerol in the cytosol. CDP-diacylglycerol synthetase (n-C12:0) (EC 2.7.7.41), encoded by BVIR_RS11810.
- L-Serine + CDP-1,2-didodecanoylglycerol → CMP + 2 H+ + phosphatidylserine didodecanoyl in the cytosol. Phosphatidylserine syntase (n-C12:0) (EC 2.7.8.8), encoded by BVIR_RS10680.
- 2 H+ + phosphatidylserine didodecanoyl ⇌ CO2 + phosphatidylethanolamine didodecanoyl in the cytosol. Phosphatidylserine decarboxylase (n-C12:0) (EC 4.1.1.65), encoded by BVIR_RS10695.
- Glycerol-3-phosphate + CDP-1,2-didodecanoylglycerol ⇌ CMP + Phosphatidylglycerophosphate didodecanoyl in the cytosol. Phosphatidylglycerol synthase (n-C12:0) (EC 2.7.8.5), encoded by BVIR_RS05245 and BVIR_RS11925.
- Glycerol-3-phosphate + CDP-1,2-dioctadecanoylglycerol ⇌ CMP + Phosphatidylglycerophosphate dioctadecanoyl in the cytosol. Phosphatidylglycerol synthase (n-C18:0) (EC 2.7.8.5), encoded by BVIR_RS05245 and BVIR_RS11925.
- H2O + Phosphatidylglycerophosphate dioctadecanoyl → Phosphate + H+ + Phosphatidylglycerol dioctadecanoyl in the cytosol. phosphatidylglycerol phosphate phosphatase (n-C18:0) (EC 3.1.3.27), no gene assigned.
- H2O + 2-hexadecanoyl-sn-glycerol 3-phosphate ⇌ 2 H+ + Glycerol-3-phosphate + Palmitate in the cytosol. Lysophospholipase L2 (2-acylglycerophosphotidate, n-C16:0) (EC 3.1.1.5), encoded by BVIR_RS03080 or BVIR_RS12460.
- Glycerol-3-phosphate + Myristoyl-ACP → ACP + 1-tetradecanoyl-sn-glycerol 3-phosphate in the cytosol. glycerol-3-phosphate acyltransferase (C14:0) (EC 2.3.1.15), encoded by BVIR_RS10585 and BVIR_RS08065.
- H+ + Myristoyl-ACP + 1-tetradecanoyl-sn-glycerol 3-phosphate → ACP + 1,2-ditetradecanoyl-sn-glycerol 3-phosphate in the cytosol. 1-tetradecanoyl-sn-glycerol 3-phosphate O-acyltransferase (n-C14:0) (EC 2.3.1.51), encoded by BVIR_RS00805 and BVIR_RS03025.
- CTP + 1,2-ditetradecanoyl-sn-glycerol 3-phosphate ⇌ PPi + H+ + CDP-1,2-ditetradecanoylglycerol in the cytosol. CDP-diacylglycerol synthetase (n-C14:0) (EC 2.7.7.41), encoded by BVIR_RS11810.
- L-Serine + CDP-1,2-ditetradecanoylglycerol → CMP + 2 H+ + phosphatidylserine ditetradecanoyl in the cytosol. Phosphatidylserine syntase (n-C14:0) (EC 2.7.8.8), encoded by BVIR_RS10680.
- 2 H+ + phosphatidylserine ditetradecanoyl ⇌ CO2 + phosphatidylethanolamine ditetradecanoyl in the cytosol. Phosphatidylserine decarboxylase (n-C14:0) (EC 4.1.1.65), encoded by BVIR_RS10695.
- Glycerol-3-phosphate + CDP-1,2-ditetradecanoylglycerol ⇌ CMP + Phosphatidylglycerophosphate ditetradecanoyl in the cytosol. Phosphatidylglycerol synthase (n-C14:0) (EC 2.7.8.5), encoded by BVIR_RS05245 and BVIR_RS11925.
- H2O + 1-tetradecanoyl-sn-glycerol 3-phosphate ⇌ H+ + Glycerol-3-phosphate + Myristic acid in the cytosol. Lysophospholipase L1 (2-acylglycerophosphotidate, n-C14:0) (periplasm) (EC 3.1.1.5), encoded by BVIR_RS03080 or BVIR_RS12460.
- 2 H+ + Glycerol-3-phosphate + Octadecenoyl-ACP → ACP + 1-octadec-11-enoyl-sn-glycerol 3-phosphate in the cytosol. glycerol-3-phosphate acyltransferase (C18:1) (EC 2.3.1.15), encoded by BVIR_RS10585 and BVIR_RS08065.
- H+ + Octadecenoyl-ACP + 1-octadec-11-enoyl-sn-glycerol 3-phosphate → ACP + 1,2-dioctadec-11-enoyl-sn-glycerol 3-phosphate in the cytosol. 1-octadec-7-enoyl-sn-glycerol 3-phosphate O-acyltransferase (n-C18:1) (EC 2.3.1.51), encoded by BVIR_RS00805 and BVIR_RS03025.
- CTP + 1,2-dioctadec-11-enoyl-sn-glycerol 3-phosphate ⇌ PPi + H+ + CDP-1,2-dioctadec-11-enoylglycerol in the cytosol. CDP-diacylglycerol synthetase (n-C18:1) (EC 2.7.7.41), encoded by BVIR_RS11810.
- L-Serine + CDP-1,2-dioctadec-11-enoylglycerol → CMP + 2 H+ + phosphatidylserine dioctadec-11-enoyl in the cytosol. Phosphatidylserine syntase (n-C18:1) (EC 2.7.8.8), encoded by BVIR_RS10680.
- 2 H+ + phosphatidylserine dioctadec-11-enoyl ⇌ CO2 + phosphatidylethanolamine dioctadec-11-enoyl in the cytosol. Phosphatidylserine decarboxylase (n-C18:1) (EC 4.1.1.65), encoded by BVIR_RS10695.
- Glycerol-3-phosphate + CDP-1,2-ditetradec-7-enoylglycerol ⇌ CMP + Phosphatidylglycerophosphate ditetradec-7-enoyl in the cytosol. Phosphatidylglycerol synthase (n-C14:1) (EC 2.7.8.5), encoded by BVIR_RS05245 and BVIR_RS11925.
- H2O + 2-tetradecanoyl-sn-glycerol 3-phosphate ⇌ 2 H+ + Glycerol-3-phosphate + Myristic acid in the cytosol. Lysophospholipase L2 (2-acylglycerophosphotidate, n-C14:0) (EC 3.1.1.5), encoded by BVIR_RS03080 or BVIR_RS12460.
- 2 H+ + Glycerol-3-phosphate + Tetradecenoyl-ACP → ACP + 1-tetradec-7-enoyl-sn-glycerol 3-phosphate in the cytosol. glycerol-3-phosphate acyltransferase (C14:1) (EC 2.3.1.15), encoded by BVIR_RS10585 and BVIR_RS08065.
- H2O + 1-tetradec-7-enoyl-sn-glycerol 3-phosphate → 2 H+ + Glycerol-3-phosphate + tetradecenoate in the cytosol. Lysophospholipase L1 (2-acylglycerophosphotidate, n-C14:1) (periplasm) (EC 3.1.1.5), encoded by BVIR_RS03080 or BVIR_RS12460.
- 2 H+ + Glycerol-3-phosphate + Hexadecenoyl-ACP → ACP + 1-hexadec-9-enoyl-sn-glycerol 3-phosphate in the cytosol. glycerol-3-phosphate acyltransferase (C16:1) (EC 2.3.1.15), encoded by BVIR_RS10585 and BVIR_RS08065.
- H+ + Hexadecenoyl-ACP + 1-hexadec-9-enoyl-sn-glycerol 3-phosphate → ACP + 1,2-dihexadec-9-enoyl-sn-glycerol 3-phosphate in the cytosol. 1-hexadec-7-enoyl-sn-glycerol 3-phosphate O-acyltransferase (n-C16:1) (EC 2.3.1.51), encoded by BVIR_RS00805 and BVIR_RS03025.
- CTP + 1,2-dihexadec-9-enoyl-sn-glycerol 3-phosphate ⇌ PPi + H+ + CDP-1,2-dihexadec-9-enoylglycerol in the cytosol. CDP-diacylglycerol synthetase (n-C16:1) (EC 2.7.7.41), encoded by BVIR_RS11810.
- L-Serine + CDP-1,2-dihexadec-9-enoylglycerol → CMP + 2 H+ + phosphatidylserine dihexadec-9-enoyl in the cytosol. Phosphatidylserine syntase (n-C16:1) (EC 2.7.8.8), encoded by BVIR_RS10680.
- 2 H+ + phosphatidylserine dihexadec-9-enoyl ⇌ CO2 + phosphatidylethanolamine dihexadec-9enoyl in the cytosol. Phosphatidylserine decarboxylase (n-C16:1) (EC 4.1.1.65), encoded by BVIR_RS10695.
- Glycerol-3-phosphate + CDP-1,2-dihexadec-9-enoylglycerol ⇌ CMP + Phosphatidylglycerophosphate dihexadec-9-enoyl in the cytosol. Phosphatidylglycerol synthase (n-C16:1) (EC 2.7.8.5), encoded by BVIR_RS05245 and BVIR_RS11925.
- H2O + 1-hexadec-9-enoyl-sn-glycerol 3-phosphate ⇌ 2 H+ + Glycerol-3-phosphate + hexadecenoate in the cytosol. Lysophospholipase L1 (2-acylglycerophosphotidate, n-C16:1) (periplasm) (EC 3.1.1.5), encoded by BVIR_RS03080 or BVIR_RS12460.
- 2 H+ + Glycerol-3-phosphate + Palmitoyl-ACP → ACP + 1-hexadecanoyl-sn-glycerol 3-phosphate in the cytosol. glycerol-3-phosphate acyltransferase (C16:0) (EC 2.3.1.15), encoded by BVIR_RS10585 and BVIR_RS08065.
- H+ + Palmitoyl-ACP + 1-hexadecanoyl-sn-glycerol 3-phosphate → ACP + 1,2-dihexadecanoyl-sn-glycerol 3-phosphate in the cytosol. 1-hexadecanoyl-sn-glycerol 3-phosphate O-acyltransferase (n-C16:0) (EC 2.3.1.51), encoded by BVIR_RS00805 and BVIR_RS03025.
- CTP + 1,2-dihexadecanoyl-sn-glycerol 3-phosphate ⇌ PPi + H+ + CDP-1,2-dihexadecanoylglycerol in the cytosol. CDP-diacylglycerol synthetase (n-C16:0) (EC 2.7.7.41), encoded by BVIR_RS11810.
- L-Serine + CDP-1,2-dihexadecanoylglycerol → CMP + 2 H+ + phosphatidylserine dihexadecanoyl in the cytosol. Phosphatidylserine syntase (n-C16:0) (EC 2.7.8.8), encoded by BVIR_RS10680.
- 2 H+ + phosphatidylserine dihexadecanoyl ⇌ CO2 + phosphatidylethanolamine dihexadecanoyl in the cytosol. Phosphatidylserine decarboxylase (n-C16:0) (EC 4.1.1.65), encoded by BVIR_RS10695.
- H2O + 1-Acyl-sn-glycero-3-phosphoglycerol hexadec-9-enoyl ⇌ H+ + Glycerophosphoglycerol + hexadecenoate in the cytosol. Lysophospholipase L1 (2-acylglycerophosphoglycerol, n-C16:1) (periplasm) (EC 3.1.1.5), encoded by BVIR_RS03080 or BVIR_RS12460.
- H2O + Glycerophosphoglycerol → H+ + Glycerol-3-phosphate + Glycerol in the cytosol. Glycerophosphodiester phosphodiesterase (Glycerophosphoglycerol) (EC 3.1.4.46), encoded by BVIR_RS07140 and BVIR_RS11580 and BVIR_RS08580.
- H2O + 2-Acyl-sn-glycero-3-phosphoglycerol dodecanoyl ⇌ H+ + ddca + Glycerophosphoglycerol in the cytosol. Lysophospholipase L2 (2-acylglycerophosphoglycerol, n-C12:0) (EC 3.1.1.5), encoded by BVIR_RS03080 or BVIR_RS12460.
- H2O + 1-Acyl-sn-glycero-3-phosphoethanolamine dodecanoyl ⇌ H+ + Glycerophosphoethanolamine + ddca in the cytosol. Lysophospholipase L1 (2-acylglycerophosphoethanolamine, n-C12:0) (periplasm) (EC 3.1.1.5), encoded by BVIR_RS03080 or BVIR_RS12460.
- H2O + 2-Acyl-sn-glycero-3-phosphoethanolamine octadec-11-enoyl ⇌ H+ + Glycerophosphoethanolamine + octadecenoate in the cytosol. Lysophospholipase L2 (2-acylglycerophosphoethanolamine, n-C18:1) (EC 3.1.1.5), encoded by BVIR_RS03080 or BVIR_RS12460.
- H2O + 2-Acyl-sn-glycero-3-phosphoethanolamine tetradecanoyl ⇌ H+ + Glycerophosphoethanolamine + Myristic acid in the cytosol. Lysophospholipase L2 (2-acylglycerophosphoethanolamine, n-C14:0) (EC 3.1.1.5), encoded by BVIR_RS03080 or BVIR_RS12460.
- H2O + 2-Acyl-sn-glycero-3-phosphoethanolamine (n-C18:0) ⇌ H+ + Glycerophosphoethanolamine + ocdca in the cytosol. Lysophospholipase L2 (2-acylglycerophosphoethanolamine, n-C18:0) (EC 3.1.1.5), encoded by BVIR_RS03080 or BVIR_RS12460.
- H2O + 1-Acyl-sn-glycero-3-phosphoethanolamine tetradecanoyl ⇌ H+ + Glycerophosphoethanolamine + Myristic acid in the cytosol. Lysophospholipase L1 (2-acylglycerophosphoethanolamine, n-C14:0) (periplasm) (EC 3.1.1.5), encoded by BVIR_RS03080 or BVIR_RS12460.
- H2O + Glycerophosphoethanolamine → H+ + Glycerol-3-phosphate + Aminoethanol in the cytosol. sn-Glycero-3-phosphoethanolamine glycerophosphohydrolase (EC 3.1.4.2, 3.1.4.46), encoded by BVIR_RS07140 and BVIR_RS11580 and BVIR_RS08580. KEGG R01470.
- H2O + 1-Acyl-sn-glycero-3-phosphoethanolamine hexadecanoyl ⇌ H+ + Palmitate + Glycerophosphoethanolamine in the cytosol. Lysophospholipase L1 (2-acylglycerophosphoethanolamine, n-C16:0) (periplasm) (EC 3.1.1.5), encoded by BVIR_RS03080 or BVIR_RS12460.
- H2O + 1-Acyl-sn-glycero-3-phosphoglycerol hexadecanoyl ⇌ H+ + Palmitate + Glycerophosphoglycerol in the cytosol. Lysophospholipase L1 (2-acylglycerophosphoglycerol, n-C16:0) (periplasm) (EC 3.1.1.5), encoded by BVIR_RS03080 or BVIR_RS12460.
- H2O + 2-Acyl-sn-glycero-3-phosphoglycerol hexadecanoyl ⇌ H+ + Palmitate + Glycerophosphoglycerol in the cytosol. Lysophospholipase L2 (2-acylglycerophosphoglycerol, n-C16:0) (EC 3.1.1.5), encoded by BVIR_RS03080 or BVIR_RS12460.
- H2O + 1-Acyl-sn-glycero-3-phosphoglycerol octadecanoyl ⇌ H+ + ocdca + Glycerophosphoglycerol in the cytosol. Lysophospholipase L1 (2-acylglycerophosphoglycerol, n-C18:0) (periplasm) (EC 3.1.1.5), encoded by BVIR_RS03080 or BVIR_RS12460.
- H2O + 2-Acyl-sn-glycero-3-phosphoglycerol octadecanoyl ⇌ H+ + ocdca + Glycerophosphoglycerol in the cytosol. Lysophospholipase L2 (2-acylglycerophosphoglycerol, n-C18:0) (EC 3.1.1.5), encoded by BVIR_RS03080 or BVIR_RS12460.
- H2O + 1-Acyl-sn-glycero-3-phosphoglycerol tetradec-7-enoyl ⇌ H+ + Glycerophosphoglycerol + tetradecenoate in the cytosol. Lysophospholipase L1 (2-acylglycerophosphoglycerol, n-C14:1) (periplasm) (EC 3.1.1.5), encoded by BVIR_RS03080 or BVIR_RS12460.
- H2O + 2-Acyl-sn-glycero-3-phosphoglycerol tetradecanoyl ⇌ H+ + Glycerophosphoglycerol + Myristic acid in the cytosol. Lysophospholipase L2 (2-acylglycerophosphoglycerol, n-C14:0) (EC 3.1.1.5), encoded by BVIR_RS03080 or BVIR_RS12460.
- H2O + 2-Acyl-sn-glycero-3-phosphoglycerol octadec-11-enoyl ⇌ H+ + Glycerophosphoglycerol + octadecenoate in the cytosol. Lysophospholipase L2 (2-acylglycerophosphoglycerol, n-C18:1) (EC 3.1.1.5), encoded by BVIR_RS03080 or BVIR_RS12460.
- H2O + 1-Acyl-sn-glycero-3-phosphoglycerol dodecanoyl ⇌ H+ + ddca + Glycerophosphoglycerol in the cytosol. Lysophospholipase L1 (2-acylglycerophosphoglycerol, n-C12:0) (periplasm) (EC 3.1.1.5), encoded by BVIR_RS03080 or BVIR_RS12460.
- H2O + 1-Acyl-sn-glycero-3-phosphoglycerol tetradecanoyl ⇌ H+ + Glycerophosphoglycerol + Myristic acid in the cytosol. Lysophospholipase L1 (2-acylglycerophosphoglycerol, n-C14:0) (periplasm) (EC 3.1.1.5), encoded by BVIR_RS03080 or BVIR_RS12460.
- H2O + 1-Acyl-sn-glycero-3-phosphoglycerol octadec-11-enoyl ⇌ H+ + Glycerophosphoglycerol + octadecenoate in the cytosol. Lysophospholipase L1 (2-acylglycerophosphoglycerol, n-C18:1) (periplasm) (EC 3.1.1.5), encoded by BVIR_RS03080 or BVIR_RS12460.
- H2O + 2-Acyl-sn-glycero-3-phosphoglycerol hexadec-9-enoyl ⇌ H+ + Glycerophosphoglycerol + hexadecenoate in the cytosol. Lysophospholipase L2 (2-acylglycerophosphoglycerol, n-C16:1) (EC 3.1.1.5), encoded by BVIR_RS03080 or BVIR_RS12460.
- H2O + 2-Acyl-sn-glycero-3-phosphoethanolamine hexadec-9-enoyl ⇌ H+ + Glycerophosphoethanolamine + hexadecenoate in the cytosol. Lysophospholipase L2 (2-acylglycerophosphoethanolamine, n-C16:1) (EC 3.1.1.5), encoded by BVIR_RS03080 or BVIR_RS12460.
- H2O + 1-Acyl-sn-glycero-3-phosphoethanolamine tetradec-7-enoyl ⇌ H+ + Glycerophosphoethanolamine + tetradecenoate in the cytosol. Lysophospholipase L1 (2-acylglycerophosphoethanolamine, n-C14:1) (periplasm) (EC 3.1.1.5), encoded by BVIR_RS03080 or BVIR_RS12460.
- H+ + Tetradecenoyl-ACP + 1-tetradec-7-enoyl-sn-glycerol 3-phosphate → ACP + 1,2-ditetradec-7-enoyl-sn-glycerol 3-phosphate in the cytosol. 1-tetradec-7-enoyl-sn-glycerol 3-phosphate O-acyltransferase (n-C14:1) (EC 2.3.1.51), encoded by BVIR_RS00805 and BVIR_RS03025.
- CTP + 1,2-ditetradec-7-enoyl-sn-glycerol 3-phosphate ⇌ PPi + H+ + CDP-1,2-ditetradec-7-enoylglycerol in the cytosol. CDP-diacylglycerol synthetase (n-C14:1) (EC 2.7.7.41), encoded by BVIR_RS11810.
- L-Serine + CDP-1,2-ditetradec-7-enoylglycerol → CMP + 2 H+ + phosphatidylserine ditetradec-7-enoyl in the cytosol. Phosphatidylserine syntase (n-C14:1) (EC 2.7.8.8), encoded by BVIR_RS10680.
- 2 H+ + phosphatidylserine ditetradec-7-enoyl ⇌ CO2 + phosphatidylethanolamine ditetradec-7-enoyl in the cytosol. Phosphatidylserine decarboxylase (n-C14:1) (EC 4.1.1.65), encoded by BVIR_RS10695.
- 2 H+ + Octadecanoyl-ACP + 1-octadecanoyl-sn-glycerol 3-phosphate → ACP + 1,2-dioctadecanoyl-sn-glycerol 3-phosphate in the cytosol. 1-octadecanoyl-sn-glycerol 3-phosphate O-acyltransferase (n-C18:0) (EC 2.3.1.51), encoded by BVIR_RS00805 and BVIR_RS03025.
- CTP + 1,2-dioctadecanoyl-sn-glycerol 3-phosphate ⇌ PPi + H+ + CDP-1,2-dioctadecanoylglycerol in the cytosol. CDP-diacylglycerol synthetase (n-C18:0) (EC 2.7.7.41), encoded by BVIR_RS11810.
- L-Serine + CDP-1,2-dioctadecanoylglycerol → CMP + 2 H+ + phosphatidylserine dioctadecanoyl in the cytosol. Phosphatidylserine syntase (n-C18:0) (EC 2.7.8.8), encoded by BVIR_RS10680.
- 2 H+ + phosphatidylserine dioctadecanoyl ⇌ CO2 + phosphatidylethanolamine dioctadecanoyl in the cytosol. Phosphatidylserine decarboxylase (n-C18:0) (EC 4.1.1.65), encoded by BVIR_RS10695.
- H2O + Glycerophosphocholine → H+ + Glycerol-3-phosphate + Choline in the cytosol. sn-Glycero-3-phosphocholine glycerophosphohydrolase (EC 3.1.4.2, 3.1.4.46), encoded by BVIR_RS07140 and BVIR_RS11580 and BVIR_RS08580. KEGG R01030.
- H2O + 2-Acyl-sn-glycero-3-phosphoglycerol tetradec-7-enoyl → H+ + Glycerophosphoglycerol + tetradecenoate in the cytosol. Lysophospholipase L2 (2-acylglycerophosphoglycerol, n-C14:1) (EC 3.1.1.5), encoded by BVIR_RS03080 or BVIR_RS12460.
- H2O + 2-Acyl-sn-glycero-3-phosphoethanolamine tetradec-7-enoyl → H+ + Glycerophosphoethanolamine + tetradecenoate in the cytosol. Lysophospholipase L2 (2-acylglycerophosphoethanolamine, n-C14:1) (EC 3.1.1.5), encoded by BVIR_RS03080 or BVIR_RS12460.
- H2O + H+ + L-2-Lysophosphatidylethanolamine → Glycerophosphoethanolamine + ocdca in the cytosol. Lysophospholipase L1 (2-acylglycerophosphoethanolamine, n-C18:0) (periplasm) (EC 3.1.1.5), encoded by BVIR_RS03080 or BVIR_RS12460.
- H2O + 2-tetradec-7-enoyl-sn-glycerol 3-phosphate → 2 H+ + Glycerol-3-phosphate + tetradecenoate in the cytosol. Lysophospholipase L2 (2-acylglycerophosphotidate, n-C14:1) (EC 3.1.1.5), encoded by BVIR_RS03080 or BVIR_RS12460.

Genes: BVIR_RS03080, BVIR_RS12460, BVIR_RS00805, BVIR_RS03025, BVIR_RS11810, BVIR_RS10680, BVIR_RS07140, BVIR_RS11580, BVIR_RS08580, BVIR_RS10695, BVIR_RS00670, BVIR_RS10585, BVIR_RS08065, BVIR_RS05245, BVIR_RS11925